Alanine, aspartate and glutamate metabolism in [Eubacterium] brachy
Subsystem of 35517.0 (lanl/friendlyNets), a genome-scale metabolic model of [Eubacterium] brachy. It holds 13 reactions and 17 genes.
The model file names no subsystems; reactions are grouped by the subsystem or pathway that their identifiers have in BiGG, VMH, KEGG or MetaCyc, so a group may be only a fragment of its pathway.

1. (S)-1-pyrroline-5-carboxylate:NAD+ oxidoreductase, EC 1.5.1.12
   2 H2O + NAD + 1-Pyrroline-5-carboxylate -> NADH + L-Glutamate + H+  (cytosol)

2. L-Alanine:2-oxoglutarate aminotransferase, EC 2.6.1.2
   2-Oxoglutarate + L-Alanine <-> Pyruvate + L-Glutamate  (cytosol)
   Genes: MBF1133698.1

3. L-glutamine:D-fructose-6-phosphate isomerase (deaminating), EC 2.6.1.16
   L-Glutamine + D-fructose-6-phosphate <-> D-Glucosamine phosphate + L-Glutamate  (cytosol)
   Genes: MBF1134351.1

4. L-Glutamate:ammonia ligase (ADP-forming), EC 6.3.1.2
   ATP + NH3 + L-Glutamate -> ADP + Phosphate + L-Glutamine + H+  (cytosol)
   Genes: MBF1133903.1

5. L-aspartate:L-glutamine amido-ligase (AMP-forming), EC 6.3.5.4
   L-Glutamine + H2O + ATP + L-Aspartate -> L-Asparagine + PPi + AMP + L-Glutamate + 2 H+  (cytosol)
   Genes: MBF1133752.1 or MBF1134814.1

6. L-Glutamate:NADP+ oxidoreductase (deaminating), EC 1.4.1.3, 1.4.1.4
   H2O + NADP + L-Glutamate <-> NADPH + NH3 + 2-Oxoglutarate + H+  (cytosol)
   Genes: MBF1134590.1 or MBF1133615.1

7. L-Aspartate:2-oxoglutarate aminotransferase, EC 2.6.1.1
   2-Oxoglutarate + L-Aspartate <-> L-Glutamate + Oxaloacetate  (cytosol)
   Genes: MBF1134471.1 or MBF1133659.1 or MBF1134003.1 or MBF1134573.1 or MBF1134471.1 or MBF1133659.1

8. L-Glutamate:NADP+ oxidoreductase (transaminating), EC 1.4.1.13
   NADP + 2 L-Glutamate <-> NADPH + 2-Oxoglutarate + L-Glutamine + H+  (cytosol)
   Genes: MBF1134590.1

9. L-Glutamine amidohydrolase, EC 3.5.1.2, 3.5.1.38, 6.3.5.4
   H2O + L-Glutamine -> NH3 + L-Glutamate  (cytosol)
   Genes: MBF1134626.1 or MBF1134627.1 or MBF1134342.1

10. L-glutamine:D-fructose-6-phosphate isomerase (deaminating), EC 2.6.1.16
   L-Glutamine + 6-O-phosphonato-beta-D-fructofuranose -> L-Glutamate + D-Glucosamine phosphate  (cytosol)

11. L-Asparagine amidohydrolase, EC 3.5.1.1, 3.5.1.38
   H2O + L-Asparagine -> NH3 + L-Aspartate  (cytosol)
   Genes: MBF1133881.1

12. L-Aspartate:ammonia ligase (AMP-forming), EC 6.3.1.1, 6.3.5.4
   ATP + NH3 + L-Aspartate -> PPi + AMP + 2 H+ + L-Asparagine  (cytosol)
   Genes: MBF1134739.1

13. aspartate racemase, EC 5.1.1.13
   L-Aspartate <-> D-Aspartate  (cytosol)
   Genes: MBF1134655.1